One subsystem of Path2Models BMID000000142458, a genome-scale metabolic model of Propionibacterium acnes ATCC 11828: 4 reactions and 1 gene.
The model assigns no subsystems; reactions are grouped by the KEGG pathway of their KEGG reaction, so a group may be only a fragment of its pathway. Arrows are two-way because the pipeline did not curate directions.

reaction | equation | compartment | EC | gene rule | PMID
biphenyl,NADH2:oxygen oxidoreductase (2,3-hydroxylating) | H(+) + NADH(2-) + biphenyl + dioxygen <=> (1S,2R)-3-phenylcyclohexa-3,5-diene-1,2-diol + NAD(+) | intracellular | 1.14.12.18 | TIIST44_00735 | -
biphenyl,NADH:oxygen oxidoreductase (2,3-hydroxylating) | H(+) + biphenyl + dioxygen + NADPH <=> (1S,2R)-3-phenylcyclohexa-3,5-diene-1,2-diol + NADP(+) | intracellular | 1.14.12.18 | TIIST44_00735 | -
R05262 | H(+) + dioxygen + NADPH + 4-chlorobiphenyl <=> NADP(+) + (1S,2R)-3-(4-chlorophenyl)cyclohexa-3,5-diene-1,2-diol | intracellular | 1.14.12.18 | TIIST44_00735 | -
biphenyl,NADH:oxygen oxidoreductase (2,3-hydroxylating) | H(+) + NADH(2-) + dioxygen + 4-chlorobiphenyl <=> (1S,2R)-3-(4-chlorophenyl)cyclohexa-3,5-diene-1,2-diol + NAD(+) | intracellular | 1.14.12.18 | TIIST44_00735 | -

Subsystem: Dioxin degradation